Aminobenzoate degradation - Synechocystis sp. IPPAS B-1465
KEGG pathway syo00627
Organism: Synechocystis sp. IPPAS B-1465 (Prokaryotes > Bacteria > Cyanobacteriota > Synechocystis)
Genes are placed on KEGG's reference pathway by orthology. The organism may not use every step.
Class: Metabolism > Xenobiotics biodegradation and metabolism

Reactions
- Phenol => 4-Hydroxybenzoate. 4-Hydroxybenzoate <=> Phenol + CO2 (R01238, EC 4.1.1.61). Catalysed by flavin prenyltransferase: C7I86_00940.
- Benzonitrile => Benzoate. Benzonitrile + 2 H2O <=> Benzoate + Ammonia (R05591, EC 3.5.5.1). Catalysed by nitrilase: C7I86_14415.
- Benzamide => Benzoate. Benzamide + H2O <=> Benzoate + Ammonia (R05590, EC 3.5.1.4). Catalysed by amidase: C7I86_13410.
- 5-Carboxyvanillic acid => Vanillate. 5-Carboxyvanillic acid <=> Vanillate + CO2 (R09278). Catalysed by 5-carboxyvanillate decarboxylase: C7I86_13890.
